Shewanella_woodyi_ATCC_51908_SEED_model (yw595/SEED): Maltose and Maltodextrin Utilization
Organism: Shewanella woodyi ATCC 51908
3 reactions and 3 genes.

- Acetyl-CoA + Maltose -> CoA + Acetyl-maltose in the cytosol. Acetyl-CoA:maltose O-acetyltransferase (EC 2.3.1.79), encoded by peg.1640.
- beta-D-Glucose 1-phosphate <-> beta-D-Glucose 6-phosphate in the cytosol. beta-D-Glucose 1-phosphate 1,6-phosphomutase (EC 5.4.2.6), encoded by peg.1425.
- H2O + Maltose <-> 2 D-Glucose in the cytosol. alpha-D-Glucoside glucohydrolase (EC 3.2.1.20), encoded by peg.2187.